AGORA2 Exiguobacterium nov ERR2221364: Phenylalanine metabolism
Organism: Exiguobacterium nov ERR2221364
10 reactions and 10 genes.

reaction | equation | compartment | EC | gene rule | PMID
3-deoxy-D-arabino-heptulosonate 7-phosphate synthetase | D-Erythrose 4-phosphate + Water + Phosphoenolpyruvate => 2-Dehydro-3-deoxy-D-arabino-heptonate 7-phosphate + hydrogenphosphate | cytosol | 4.1.2.15 | unknown genes and ERR2221364.contigs.RAST.CDS.2791 | -
3-dehydroquinate synthase | 2-Dehydro-3-deoxy-D-arabino-heptonate 7-phosphate => 3-Dehydroquinate + hydrogenphosphate | cytosol | 4.2.3.4 | ERR2221364.contigs.RAST.CDS.3238 | -
3-dehydroquinate dehydratase, irreversible | 3-Dehydroquinate => 3-Dehydroshikimate + Water | cytosol | 4.2.1.10 | ERR2221364.contigs.RAST.CDS.974 | -
shikimate dehydrogenase | 3-Dehydroshikimate + proton + Nicotinamide adenine dinucleotide phosphate - reduced <=> Nicotinamide adenine dinucleotide phosphate + Shikimate | cytosol | 1.1.1.25 | ERR2221364.contigs.RAST.CDS.1361 | -
shikimate kinase | ATP + Shikimate => ADP + proton + Shikimate 5-phosphate | cytosol | 2.7.1.71 | ERR2221364.contigs.RAST.CDS.985 | -
3-phosphoshikimate 1-carboxyvinyltransferase | Phosphoenolpyruvate + Shikimate 5-phosphate <=> 5-O-(1-Carboxyvinyl)-3-phosphoshikimate + hydrogenphosphate | cytosol | 2.5.1.19 | ERR2221364.contigs.RAST.CDS.3239 | -
chorismate synthase | 5-O-(1-Carboxyvinyl)-3-phosphoshikimate => chorismate + hydrogenphosphate | cytosol | 4.2.3.5 | ERR2221364.contigs.RAST.CDS.3237 | -
Phenylalanine Transaminase | 2-Oxoglutarate + L-phenylalanine <=> L-glutamate + keto-phenylpyruvate | cytosol | 2.6.1.1, 2.6.1.42, 2.6.1.5, 2.6.1.57, 2.6.1.58, 2.6.1.9 | unknown gene and ERR2221364.contigs.RAST.CDS.2667 | -
prephenate dehydratase | proton + Prephenate => Carbon dioxide + Water + keto-phenylpyruvate | cytosol | 4.2.1.51 | ERR2221364.contigs.RAST.CDS.2135 | -
Phenylacetaldehyde:NAD+ Oxidoreductase Phenylalanine Metabolism Styrene Degradation | Water + Nicotinamide adenine dinucleotide + phenylacetaldehyde => 2 proton + Nicotinamide adenine dinucleotide - reduced + phenylacetate | cytosol | 1.2.1.5 | ERR2221364.contigs.RAST.CDS.1501 | -